One subsystem of SRR9206104.asm1 (Gibbons-Lab/2021_microbiome_course_data), a genome-scale metabolic model of an organism or community that the file does not name: 8 reactions and 2 genes.
The model file names no subsystems; reactions are grouped by the subsystem or pathway that their identifiers have in BiGG, VMH, KEGG or MetaCyc, so a group may be only a fragment of its pathway.

1. Carboxymycobactin secretion  to periplasm
   Carboxymycobactin T (R=8 carbon, final carbon is carboxyl group) [cytosol] + H+ [periplasm] => Carboxymycobactin T (R=8 carbon, final carbon is carboxyl group) [periplasm] + H+ [cytosol]

2. Carboxymycobactin secretion  to extracellular
   Carboxymycobactin T (R=8 carbon, final carbon is carboxyl group) [periplasm] + H+ [periplasm] => Carboxymycobactin T (R=8 carbon, final carbon is carboxyl group) [extracellular space] + H+ [cytosol]

3. Iron transport from ferric dicitrate via ABC system  periplasm
   ATP [cytosol] + Fe(III)dicitrate [periplasm] + H2O [cytosol] => ADP [cytosol] + Fe(III)dicitrate [cytosol] + H+ [cytosol] + Phosphate [cytosol]
   Genes: k141_580_22

4. Ferric dicitrate chelation
   2 Citrate + Iron (Fe3+) <=> Fe(III)dicitrate  (cytosol)
   Genes: none (spontaneous)

5. Ferrypioverdine  Pputida specific  Ton dependent transport
   Ferrypyoverdine P putida KT2440 specific [extracellular space] + H+ [periplasm] => Ferrypyoverdine P putida KT2440 specific [periplasm] + H+ [cytosol]

6. Ferrypyoverdine  dissociation reduction  Pputida specific
   2 Ferrypyoverdine P putida KT2440 specific + Reduced pyrroloquinoline-quinone <=> 2 Fe2+ + 2 H+ + Pyrroloquinoline-quinone + 2 Pyoverdine P putida specific  (periplasm)

7. Pyoverdine export system
   ATP [cytosol] + H2O [cytosol] + Pyoverdine P putida specific [periplasm] => ADP [cytosol] + H+ [cytosol] + Phosphate [cytosol] + Pyoverdine P putida specific [extracellular space]
   Genes: k141_1085_6

8. Ferripyoverdine complex formation  P putida KT2440 specific
   Iron (Fe3+) + Pyoverdine P putida specific <=> Ferrypyoverdine P putida KT2440 specific  (extracellular space)
   Genes: none (spontaneous)

Subsystem: Iron uptake and metabolism